Phospholipid Biosynthesis CL(12:0/14:1(11Z)/18:0/20:1(11Z)) (PW757969)

Organism: Escherichia coli
Category: Metabolic

Description
Phospholipids are membrane components in E. coli. The major phospholipids of E. coli are phosphatidylethanolamine, phosphatidylglycerol and cardiolipin. All phospholipids contain sn-glycerol-3-phosphate esterified with fatty acids at the sn-1 and sn-2 positions. The reaction starts from a glycerone phosphate (dihydroxyacetone phosphate) produced in glycolysis. The glycerone phosphate is transformed to a sn-glycerol 3-phosphate (glycerol 3 phosphate) by NADPH driven glycerol-3-phosphate dehydrogenase. Sn-glycerol 3-phosphate is transformed to a 1-acyl-sn-glycerol 3-phosphate(1-oleyl-2-lyso-phosphatidate , 1-palmitoylglycerol 3-phosphate , 1-stearoyl-sn-glycerol 3-phosphate). This can be achieve by a sn-glycerol-3-phosphate 1-0-acyltransferase that interacts either with a long-chain acyl-CoA or with an acyl-[acp]. The 1-acyl-sn-glycerol 3-phosphate is transformed into a 1,2-diacyl-sn-glycerol 3-phosphate through a 1-acylglycerol-3-phosphate O-acyltransferase. This compound is then converted into a CPD-diacylglycerol through a CTP (phosphatidate cytididyltransferase. CPD-diacylglycerol can be transformed either to a L-1-phosphatidylserine or a L-1-phosphatidylglycerol-phosphate through a phosphatidylserine synthase or a phosphatidylglycerophosphate synthase respectively. The L-1-phosphatidylserine transforms into L-1-phosphatidylethanolamine through a phosphatidylserine decarboxylase, o the other hand L-1-phosphatidylglycerol-phosphate gets transformed into a L-1-phosphatidyl-glycerol through a phosphatidylglycerophosphatase. These 2 products combines produce a cardiolipin and a ethanolamine. The L-1 phosphatidyl-glycerol can also interact with cardiolipin synthase resulting in a glycerol and a cardiolipin.

References
PMID 26443744